AGORA2 Salmonella enterica subsp enterica serovar Montevideo str SARB31: Biotin metabolism
Organism: Salmonella enterica subsp enterica serovar Montevideo str SARB31
19 reactions and 13 genes.

reaction | equation | compartment | EC | gene rule | PMID
8-amino-7-oxononanoate synthase | L-alanine + proton + Pimeloyl-CoA ⇌ 8-Amino-7-oxononanoate + Carbon dioxide + Coenzyme A | cytosol | 2.3.1.47 | - | -
adenosylmethionine-8-amino-7-oxononanoate transaminase | 8-Amino-7-oxononanoate + S-Adenosyl-L-methionine ⇌ S-Adenosyl-4-methylthio-2-oxobutanoate + 7,8-Diaminononanoate | cytosol | 2.6.1.62 | 749952.3.724.peg | -
dethiobiotin synthase | ATP + Carbon dioxide + 7,8-Diaminononanoate → ADP + Dethiobiotin + 3 proton + hydrogenphosphate | cytosol | 6.3.3.3 | 749952.3.3808.peg or 749952.3.728.peg | -
Biotin synthase | S-Adenosyl-L-methionine + Dethiobiotin + Sulfur → Biotin + 5-Deoxyadenosine + proton + L-methionine | cytosol | 2.8.1.6 | 749952.3.725.peg | -
Biotin-amide amidohydrolase | Biotin amide + Water ⇌ Biotin + Ammonium | cytosol | - | SEEM031_RS28780 or WP_000800206.1 | -
Biotin sulfoxide reductase | d-biotin d-sulfoxide + proton + Nicotinamide adenine dinucleotide - reduced → Biotin + Water + Nicotinamide adenine dinucleotide | cytosol | 1.-.-.- | WP_000148444.1 or SEEM031_RS25250 | -
Biotin sulfoxide reductase | d-biotin d-sulfoxide + proton + Nicotinamide adenine dinucleotide phosphate - reduced → Biotin + Water + Nicotinamide adenine dinucleotide phosphate | cytosol | 1.-.-.- | WP_000148444.1 or SEEM031_RS25250 | -
biotin-carboxyl-carrier-protein:carbon-dioxide ligase (ADP-forming) | Holocarboxylase (biotin covalent bound to Lys residue of apoC) + ATP + Bicarbonate → ADP + Carboxybiotin-carboxyl-carrier protein + proton + hydrogenphosphate | cytosol | - | (SEEM031_RS42875 and SEEM031_RS44945 and unknown gene and SEEM031_RS42870) or WP_000815589.1 | -
Biotinidase (Biotin) | Biocytin + Water → Biotin + L-lysine | cytosol | 3.5.1.12 | SEEM031_RS28780 or WP_000800206.1 | -
Malonyl-CoA methyltransferase BioC | S-Adenosyl-L-methionine + Malonyl-CoA → S-Adenosyl-L-homocysteine + Malonyl-CoA methyl ester | cytosol | 2.1.1.197 | - | -
Malonyl-CoA condensation catalyzed by FabH | proton + Malonyl-[acyl-carrier protein] + Malonyl-CoA methyl ester → 3-ketoglutaryl-ACP methyl ester + Carbon dioxide + Coenzyme A | cytosol | - | - | -
3-ketoacyl-ACP-reductase (FabG) | 3-ketoglutaryl-ACP methyl ester + proton + Nicotinamide adenine dinucleotide phosphate - reduced → 3-hydroxyglutaryl-ACP methyl ester + Nicotinamide adenine dinucleotide phosphate | cytosol | - | - | -
3-hydroxyacyl-ACP-dehydratase (FabZ) | 3-hydroxyglutaryl-ACP methyl ester → Enoylglutaryl-ACP methyl ester + Water | cytosol | - | - | -
Enoyl-ACP-reductase (FabI) | Enoylglutaryl-ACP methyl ester + proton + Nicotinamide adenine dinucleotide phosphate - reduced → Glutaryl-ACP methyl ester + Nicotinamide adenine dinucleotide phosphate | cytosol | - | - | -
Glutaryl-ACP condensation catalyzed by FabB or FabF | Glutaryl-ACP methyl ester + proton + Malonyl-[acyl-carrier protein] → 3-ketopimeloyl-ACP methyl ester + acyl carrier protein + Carbon dioxide | cytosol | - | - | -
3-ketoacyl-ACP-reductase (FabG) | 3-ketopimeloyl-ACP methyl ester + proton + Nicotinamide adenine dinucleotide phosphate - reduced → 3-hydroxypimeloyl-ACP methyl ester + Nicotinamide adenine dinucleotide phosphate | cytosol | - | - | -
3-hydroxyacyl-ACP-dehydratase (FabZ) | 3-hydroxypimeloyl-ACP methyl ester → Enoylpimeloyl-ACP methyl ester + Water | cytosol | - | - | -
Enoyl-ACP-reductase (FabI) | Enoylpimeloyl-ACP methyl ester + proton + Nicotinamide adenine dinucleotide phosphate - reduced → Nicotinamide adenine dinucleotide phosphate + Pimeloyl-ACP methyl ester | cytosol | - | - | -
Cleavage of ester from pimeloyl-ACP methyl ester (BioH) | Water + Pimeloyl-ACP methyl ester → proton + methanol + Pimeloyl-ACP | cytosol | 3.1.1.85 | 749952.3.1423_4.peg | -

Genes: 749952.3.724.peg, SEEM031_RS28780, WP_000800206.1, WP_000148444.1, SEEM031_RS25250, SEEM031_RS42875, SEEM031_RS44945, SEEM031_RS42870, WP_000815589.1, 749952.3.725.peg, 749952.3.3808.peg, 749952.3.728.peg, 749952.3.1423_4.peg